alpha-Linolenic acid metabolism in Salinibacter ruber (strain M8)
Subsystem of Path2Models BMID000000140285, a genome-scale metabolic model of Salinibacter ruber (strain M8). It holds 9 reactions and 6 genes.
The model assigns no subsystems; reactions are grouped by the KEGG pathway of their KEGG reaction, so a group may be only a fragment of its pathway. Arrows are two-way because the pipeline did not curate directions.

reaction | equation | compartment | EC | gene rule | PMID
MNXR60557_i: R07896 | FADH2 + OPC4-trans-2-enoyl-CoA <=> OPC4-CoA + FAD | intracellular | 1.3.3.6 | SRM_01907 | -
MNXR17654_i: R07895 | CoA + OPC6-3-ketoacyl-CoA <=> acetyl-CoA(4-) + OPC4-CoA | intracellular | 2.3.1.16 | SRM_01399 or SRM_01652 or MetaCyc_GCIK_2325_MONOMER | -
MNXR17658_i: R07899 | CoA + OPC4-3-ketoacyl-CoA <=> acetyl-CoA(4-) + jasmonoyl-CoA | intracellular | 2.3.1.16 | SRM_01399 or SRM_01652 or MetaCyc_GCIK_2325_MONOMER | -
MNXR17650_i: R07891 | CoA + OPC8-3-ketoacyl-CoA <=> acetyl-CoA(4-) + OPC6-CoA | intracellular | 2.3.1.16 | SRM_01399 or SRM_01652 or MetaCyc_GCIK_2325_MONOMER | -
MNXR60556_i: R07892 | FADH2 + OPC6-trans-2-enoyl-CoA <=> OPC6-CoA + FAD | intracellular | 1.3.3.6 | SRM_01907 | -
MNXR60555_i: R07888 | FADH2 + OPC8-trans-2-enoyl-CoA <=> OPC8-CoA + FAD | intracellular | 1.3.3.6 | SRM_01907 | -
MNXR17656_i: R07897 | H2O + OPC4-trans-2-enoyl-CoA <=> OPC4-3-hydroxyacyl-CoA | intracellular | 4.2.1.17, 4.2.1.74 | MetaCyc_GCIK_2326_MONOMER or MetaCyc_GCIK_2330_MONOMER | -
MNXR17648_i: R07889 | H2O + OPC8-trans-2-enoyl-CoA <=> OPC8-3-hydroxyacyl-CoA | intracellular | 4.2.1.17, 4.2.1.74 | MetaCyc_GCIK_2326_MONOMER or MetaCyc_GCIK_2330_MONOMER | -
MNXR17652_i: R07893 | H2O + OPC6-trans-2-enoyl-CoA <=> OPC6-3-hydroxyacyl-CoA | intracellular | 4.2.1.17, 4.2.1.74 | MetaCyc_GCIK_2326_MONOMER or MetaCyc_GCIK_2330_MONOMER | -

Genes: SRM_01907, SRM_01399, SRM_01652, MetaCyc_GCIK_2325_MONOMER, MetaCyc_GCIK_2326_MONOMER, MetaCyc_GCIK_2330_MONOMER